Lactobacillus plantarum strain 19.1 (Tjmoutinho/Lactobacillus): Riboflavin metabolism
Organism: Lactiplantibacillus plantarum
8 reactions and 6 genes.
The model file names no subsystems; reactions are grouped by the subsystem or pathway that their identifiers have in BiGG, VMH, KEGG or MetaCyc, so a group may be only a fragment of its pathway.

- D-Ribulose5-phosphate -> Formate + H+ + 3-4-dihydroxy-2-butanone4-phosphate in the cytosol. D-ribulose 5-phosphate formate-lyase (L-3,4-dihydroxybutan-2-one 4-phosphate-forming) (EC 4.1.99.12), encoded by 1590_._201_._peg_._2794 and 1590_._201_._peg_._2794.
- 4--1-D-Ribitylamino-5-aminouracil + 3-4-dihydroxy-2-butanone4-phosphate <-> 2 H2O + Phosphate + H+ + 6-7-Dimethyl-8--1-D-ribityllumazine in the cytosol. 5-amino-6-(D-ribitylamino)uracil butanedionetransferase (EC 2.5.1.78), encoded by 1590_._201_._peg_._2795.
- H+ + 2 6-7-Dimethyl-8--1-D-ribityllumazine -> Riboflavin + 4--1-D-Ribitylamino-5-aminouracil in the cytosol. 6,7-Dimethyl-8-(1-D-ribityl)lumazine:6,7-dimethyl-8-(1-D-ribityl)lumazine 2,3-butanediyltransferase (EC 2.5.1.9), encoded by 1590_._201_._peg_._2793.
- ATP + Riboflavin <-> ADP + FMN + H+ in the cytosol. ATP:riboflavin 5'-phosphotransferase (EC 2.7.1.26), encoded by (1590_._201_._peg_._2149 or 1590_._201_._peg_._3315) and (1590_._201_._peg_._2149 or 1590_._201_._peg_._3315).
- ATP + FMN -> PPi + FAD in the cytosol. ATP:FMN adenylyltransferase (EC 2.7.7.2), encoded by (1590_._201_._peg_._2149 or 1590_._201_._peg_._3315) and (1590_._201_._peg_._2149 or 1590_._201_._peg_._3315).
- 3 H2O + GTP -> PPi + Formate + 3 H+ + 2,5-Diamino-6-(5'-phosphoribosylamino)-4-pyrimidineone in the cytosol. GTP 7,8-8,9-dihydrolase (diphosphate-forming) (EC 3.5.4.25), encoded by 1590_._201_._peg_._2794.
- H2O + H+ + 2,5-Diamino-6-(5'-phosphoribosylamino)-4-pyrimidineone -> NH3 + 5-Amino-6--5-phosphoribosylaminouracil in the cytosol. 2,5-Diamino-6-hydroxy-4-(5-phosphoribosylamino)-pyrimidine 2-aminohydrolase (EC 3.5.4.26), encoded by 1590_._201_._peg_._2792 and 1590_._201_._peg_._2792.
- NADP + 5-Amino-6--5-phosphoribitylaminouracil <-> NADPH + H+ + 5-Amino-6--5-phosphoribosylaminouracil in the cytosol. 5-amino-6-(5-phosphoribitylamino)uracil:NADP+ 1'-oxidoreductase (EC 1.1.1.193), encoded by 1590_._201_._peg_._2792 or 1590_._201_._peg_._2792.